# O-Antigen nucleotide sugar biosynthesis - Xanthomonas citri pv. citri MN10
KEGG pathway xcw00541
Organism: Xanthomonas citri pv. citri MN10 (Prokaryotes > Bacteria > other Gammaproteobacteria > Xanthomonas)
The steps and any description are KEGG's general ones. This genome's genes are matched to them by orthology.
Class: Metabolism > Glycan biosynthesis and metabolism

## dTDP-L-Rha biosynthesis, Glc-1P => dTDP-L-Rha (module M00793, complete in this genome)
1. D-Glucose 1-phosphate => dTDP-glucose. dTTP + D-Glucose 1-phosphate <=> Diphosphate + dTDP-glucose (R02328, EC 2.7.7.24). Catalysed by glucose-1-phosphate thymidylyltransferase: J162_03746.
2. dTDP-glucose => dTDP-4-oxo-6-deoxy-D-glucose. dTDP-glucose <=> dTDP-4-oxo-6-deoxy-D-glucose + H2O (R06513, EC 4.2.1.46). Catalysed by dTDP-glucose 4,6-dehydratase: J162_03747.
3. dTDP-4-oxo-6-deoxy-D-glucose <=> dTDP-4-dehydro-beta-L-rhamnose (R06514, EC 5.1.3.13). Catalysed by dTDP-4-dehydrorhamnose 3,5-epimerase: J162_03745.
4. dTDP-4-dehydro-beta-L-rhamnose => dTDP-L-rhamnose. dTDP-L-rhamnose + NADP+ <=> dTDP-4-dehydro-beta-L-rhamnose + NADPH + H+ (R02777, EC 1.1.1.133). Catalysed by dTDP-4-dehydrorhamnose reductase: J162_03744.

## UDP-GalNAcA biosynthesis, UDP-GlcNAc => UDP-GalNAcA (module M01036, partly present)
1. UDP-N-acetyl-alpha-D-glucosamine => UDP-N-acetyl-2-amino-2-deoxy-D-glucuronate. UDP-N-acetyl-alpha-D-glucosamine + 2 NAD+ + H2O <=> UDP-N-acetyl-2-amino-2-deoxy-D-glucuronate + 2 NADH + 2 H+ (R00421, EC 1.1.1.136). Catalysed by UDP-N-acetyl-D-glucosamine/UDP-N-acetyl-D-galactosamine dehydrogenase: J162_02255.
2. UDP-N-acetyl-2-amino-2-deoxy-D-glucuronate <=> UDP-N-acetyl-D-galactosaminuronic acid. Reaction R08706. No gene is listed for this step.
3. From the substrate of step 1: UDP-N-acetyl-alpha-D-glucosamine => UDP-N-acetyl-D-galactosamine. Reaction R00418. No gene is listed for this step.
4. UDP-N-acetyl-D-galactosamine => UDP-N-acetyl-D-galactosaminuronic acid. UDP-N-acetyl-D-galactosamine + 2 NAD+ + H2O <=> UDP-N-acetyl-D-galactosaminuronic acid + 2 NADH + 2 H+ (R06894, EC 1.1.1.-). Catalysed by UDP-N-acetyl-D-glucosamine/UDP-N-acetyl-D-galactosamine dehydrogenase: J162_02255.

## Further reactions
UDP-glucose => UDP-glucuronate. UDP-glucose + H2O + 2 NAD+ <=> UDP-glucuronate + 2 NADH + 2 H+ (R00286, EC 1.1.1.22). Catalysed by UDPglucose 6-dehydrogenase: J162_03743, J162_01700.
UDP-N-acetyl-alpha-D-glucosamine <=> UDP-N-acetyl-D-mannosamine (R00420, EC 5.1.3.14). Catalysed by UDP-N-acetylglucosamine 2-epimerase (non-hydrolysing): J162_00153.
D-Mannose 1-phosphate <=> GDP-mannose. GTP + D-Mannose 1-phosphate <=> Diphosphate + GDP-mannose (R00885, EC 2.7.7.13). Catalysed by mannose-1-phosphate guanylyltransferase / mannose-6-phosphate isomerase: J162_03742.
D-Glucose 1-phosphate <=> UDP-glucose. UTP + D-Glucose 1-phosphate <=> Diphosphate + UDP-glucose (R00289, EC 2.7.7.9). Catalysed by UTP--glucose-1-phosphate uridylyltransferase: J162_02453.
N-Acetyl-alpha-D-glucosamine 1-phosphate => UDP-N-acetyl-alpha-D-glucosamine. UTP + N-Acetyl-alpha-D-glucosamine 1-phosphate <=> Diphosphate + UDP-N-acetyl-alpha-D-glucosamine (R00416, EC 2.7.7.23). Catalysed by bifunctional UDP-N-acetylglucosamine pyrophosphorylase / glucosamine-1-phosphate N-acetyltransferase: J162_03807.

## Other genes on the map
J162_03897: UDP-galactose 4-epimerase [K01784; EC 5.1.3.2]
J162_03899: UDP-galactopyranose mutase [K01854; EC 5.4.99.9]
J162_04064: Nucleoside-diphosphate-sugar epimerase [K08679; EC 5.1.3.6]

## Modules complete in this genome
CMP-KDO biosynthesis, ribulose-5P => CMP-KDO (M00063)
dTDP-L-Rha biosynthesis, Glc-1P => dTDP-L-Rha (M00793)
